A KEGG organism pathway
Organism: Blochmannia endosymbiont of Camponotus modoc (Prokaryotes > Bacteria > Enterobacteria > Blochmanniella)
The steps and any description are KEGG's general ones. This genome's genes are matched to them by orthology.

Genes:
- secD (M9396_01275): protein translocase subunit SecD [K03072]
- secF (M9396_01270): protein translocase subunit SecF [K03074]
- secE (M9396_02855): preprotein translocase subunit SecE [K03073]
- secG (M9396_01945): preprotein translocase subunit SecG [K03075]
- secY (M9396_01375): preprotein translocase subunit SecY [K03076]
- yajC (M9396_01280): preprotein translocase subunit YajC [K03210]
- yidC (M9396_02400): membrane protein insertase YidC [K03217]
- secA (M9396_01705): preprotein translocase subunit SecA [K03070; EC 7.4.2.8]
- ftsY (M9396_02480): signal recognition particle-docking protein FtsY [K03110]
- secB (M9396_02615): protein-export chaperone SecB [K03071]
- ffh (M9396_01575): signal recognition particle protein [K03106; EC 3.6.5.4]

This pathway is Bacterial secretion system - Blochmannia endosymbiont of Camponotus modoc.
KEGG pathway bem03070
Class: Environmental Information Processing > Membrane transport

Gram-negative bacteria secrete a wide range of proteins whose functions include biogenesis of organelles, such as pilli and flagella, nutrient acquisition, virulence, and efflux of drugs and other toxins. Six distinct secretion systems have been shown to mediate protein export through the inner and outer membranes of Gram-negative bacteria. These pathways are highly conserved throughout the Gram-negative bacterial species. In Gram-positive bacteria, secreted proteins are commonly translocated across the single membrane by the Sec pathway or the two-arginine (Tat) pathway.
